One subsystem of KBase model GCF_000265365.1, a genome-scale metabolic model of Alistipes finegoldii DSM 17242: 5 reactions and 1 gene.
The model file names no subsystems; reactions are grouped by the subsystem or pathway that their identifiers have in BiGG, VMH, KEGG or MetaCyc, so a group may be only a fragment of its pathway.

- NADH + H+ + 2-C-methyl-D-erythritol2-4-cyclodiphosphate -> H2O + NAD + 1-Hydroxy-2-methyl-2-butenyl 4-diphosphate in the cytosol. 2C-methyl-D-erythritol 2,4 cyclodiphosphate dehydratase, encoded by ALFI_RS06185.
- H2O + NAD + AIR -> NADH + 2 Formate + 4 H+ + 4-Amino-5-phosphomethyl-2-methylpyrimidine in the cytosol. 4-amino-2-methyl-5-phosphomethylpyrimidine synthetase, no gene assigned.
- Phosphate + 2 H+ + 4-Amino-5-phosphomethyl-2-methylpyrimidine -> H2O + 4-Amino-2-methyl-5-diphosphomethylpyrimidine in the cytosol. 2-Methyl-4-amino-5-hydroxymethylpyrimidine diphosphatase, no gene assigned.
- ATP + L-Tyrosine + L-Cysteine + 1-deoxy-D-xylulose5-phosphate -> H2O + CO2 + PPi + AMP + L-Alanine + 2 H+ + 4-Methyl-5--2-phosphoethyl-thiazole + 4-Hydroxy-benzylalcohol in the cytosol. thiazole phosphate synthesis, no gene assigned.
- S-Adenosyl-L-methionine + 2-Demethylmenaquinone 8 -> S-Adenosyl-homocysteine + H+ + Menaquinone 8 in the cytosol. S-adenosylmethione:2-demethylmenaquinone methyltransferase, no gene assigned.

Subsystem: Cofactor and Prosthetic Group Biosynthesis